Pathway: Carbon metabolism - Mycolicibacterium helvum
KEGG pathway mhev01200
Organism: Mycolicibacterium helvum (Prokaryotes > Bacteria > Actinomycetota > Mycolicibacterium)
Derived from the reference map by orthology, which does not show that the pathway is active here.
Class: Pathway map

Carbon metabolism is the most basic aspect of life. This map presents an overall view of central carbon metabolism, where the number of carbons is shown for each compound denoted by a circle, excluding a cofactor (CoA, CoM, THF, or THMPT) that is replaced by an asterisk. The map contains carbon utilization pathways of glycolysis (map00010), pentose phosphate pathway (map00030), and citrate cycle (map00020), and six known carbon fixation pathways (map00710 and map00720) as well as some pathways of methane metabolism (map00680). The six carbon fixation pathways are: (1) reductive pentose phosphate cycle (Calvin cycle) in plants and cyanobacteria that perform oxygenic photosynthesis, (2) reductive citrate cycle in photosynthetic green sulfur bacteria and some chemolithoautotrophs, (3) 3-hydroxypropionate bi-cycle in photosynthetic green nonsulfur bacteria, two variants of 4-hydroxybutyrate pathways in Crenarchaeota called (4) hydroxypropionate-hydroxybutyrate cycle and (5) dicarboxylate-hydroxybutyrate cycle, and (6) reductive acetyl-CoA pathway in methanogenic bacteria.

## Pentose phosphate pathway (Pentose phosphate cycle) (module M00004, complete in this genome)
1. beta-D-Glucose 6-phosphate => D-Glucono-1,5-lactone 6-phosphate. beta-D-Glucose 6-phosphate + NADP+ <=> D-Glucono-1,5-lactone 6-phosphate + NADPH + H+ (R02736, EC 1.1.1.363, 1.1.1.49). Catalysed by glucose-6-phosphate 1-dehydrogenase: zwf_1 (MHEL_44360), zwf_2 (MHEL_48590), zwf1 (MHEL_57730). Alternatively: beta-D-Glucose 6-phosphate + NAD+ <=> D-Glucono-1,5-lactone 6-phosphate + NADH + H+ (R10907, EC 1.1.1.363). Catalysed by glucose-6-phosphate 1-dehydrogenase: zwf_1, zwf_2, zwf1.
2. D-Glucono-1,5-lactone 6-phosphate => 6-Phospho-D-gluconate. D-Glucono-1,5-lactone 6-phosphate + H2O <=> 6-Phospho-D-gluconate (R02035, EC 3.1.1.31). Catalysed by 6-phosphogluconolactonase: pgl (MHEL_48570).
3. 6-Phospho-D-gluconate => D-Ribulose 5-phosphate. 6-Phospho-D-gluconate + NADP+ <=> D-Ribulose 5-phosphate + CO2 + NADPH + H+ (R01528, EC 1.1.1.44). Catalysed by 6-phosphogluconate dehydrogenase: MHEL_22030, gnd (MHEL_53350), MHEL_57720. Alternatively: 6-Phospho-D-gluconate + NAD+ <=> D-Ribulose 5-phosphate + CO2 + NADH + H+ (R10221, EC 1.1.1.343). Catalysed by 6-phosphogluconate dehydrogenase: MHEL_22030, gnd, MHEL_57720.
4. D-Ribulose 5-phosphate <=> D-Xylulose 5-phosphate (R01529, EC 5.1.3.1). Catalysed by ribulose-phosphate 3-epimerase: rpe (MHEL_48040).
5. From the product of step 3: D-Ribulose 5-phosphate <=> D-Ribose 5-phosphate. D-Ribose 5-phosphate <=> D-Ribulose 5-phosphate (R01056, EC 5.3.1.6). Catalysed by ribose 5-phosphate isomerase B: rpiB (MHEL_02840), derI1 (MHEL_19760).
6. D-Ribose 5-phosphate + D-Xylulose 5-phosphate <=> Sedoheptulose 7-phosphate + D-Glyceraldehyde 3-phosphate. Sedoheptulose 7-phosphate + D-Glyceraldehyde 3-phosphate <=> D-Ribose 5-phosphate + D-Xylulose 5-phosphate (R01641, EC 2.2.1.1). Catalysed by transketolase: MHEL_19810, MHEL_19820, tkt (MHEL_48610).
7. Sedoheptulose 7-phosphate + D-Glyceraldehyde 3-phosphate <=> D-Erythrose 4-phosphate + D-Fructose 6-phosphate (R08575, EC 2.2.1.2). Catalysed by transaldolase: tal (MHEL_48600).
8. D-Erythrose 4-phosphate + D-Xylulose 5-phosphate <=> D-Fructose 6-phosphate + D-Glyceraldehyde 3-phosphate. D-Fructose 6-phosphate + D-Glyceraldehyde 3-phosphate <=> D-Erythrose 4-phosphate + D-Xylulose 5-phosphate (R01067, EC 2.2.1.1). Catalysed by transketolase: MHEL_19810, MHEL_19820, tkt.
9. D-Fructose 6-phosphate <=> alpha-D-Glucose 6-phosphate. alpha-D-Glucose 6-phosphate <=> D-Fructose 6-phosphate (R13199, EC 5.3.1.9). Catalysed by glucose-6-phosphate isomerase: pgi (MHEL_31910).
10. alpha-D-Glucose 6-phosphate <=> beta-D-Glucose 6-phosphate (R02739, EC 5.3.1.9). Catalysed by glucose-6-phosphate isomerase: pgi.

## Glycolysis (Embden-Meyerhof pathway), glucose => pyruvate (module M00001, complete in this genome)
1. alpha-D-Glucose => alpha-D-Glucose 6-phosphate. ATP + alpha-D-Glucose <=> ADP + alpha-D-Glucose 6-phosphate (R01786, EC 2.7.1.2). Catalysed by glucokinase: MHEL_12390. Alternatively: Polyphosphate + alpha-D-Glucose <=> Polyphosphate + alpha-D-Glucose 6-phosphate (R02189, EC 2.7.1.63). Catalysed by polyphosphate glucokinase: MHEL_45720.
2. alpha-D-Glucose 6-phosphate <=> D-Fructose 6-phosphate. Reaction R13199 (pgi), as in step 9 of module M00004.
3. D-Fructose 6-phosphate => D-Fructose 1,6-bisphosphate. ATP + D-Fructose 6-phosphate <=> ADP + D-Fructose 1,6-bisphosphate (R00756, EC 2.7.1.11). Catalysed by 6-phosphofructokinase 2: MHEL_04590; ATP-dependent phosphofructokinase / diphosphate-dependent phosphofructokinase: pfkA (MHEL_42120).
4. D-Fructose 1,6-bisphosphate <=> Glycerone phosphate + D-Glyceraldehyde 3-phosphate (R01068, EC 4.1.2.13). Catalysed by fructose-bisphosphate aldolase, class I: MHEL_34700; fructose-bisphosphate aldolase, class II: fbaA (MHEL_16410), MHEL_49730; fructose-bisphosphate aldolase / 2-amino-3,7-dideoxy-D-threo-hept-6-ulosonate synthase: MHEL_37860.
5. Glycerone phosphate <=> D-Glyceraldehyde 3-phosphate. D-Glyceraldehyde 3-phosphate <=> Glycerone phosphate (R01015, EC 5.3.1.1). Catalysed by triosephosphate isomerase (TIM): tpiA (MHEL_48470).
6. D-Glyceraldehyde 3-phosphate <=> 3-Phospho-D-glyceroyl phosphate. D-Glyceraldehyde 3-phosphate + Orthophosphate + NAD+ <=> 3-Phospho-D-glyceroyl phosphate + NADH + H+ (R01061, EC 1.2.1.12). Catalysed by glyceraldehyde 3-phosphate dehydrogenase (phosphorylating): MHEL_40730, gapA (MHEL_48450).
7. 3-Phospho-D-glyceroyl phosphate <=> 3-Phospho-D-glycerate. ATP + 3-Phospho-D-glycerate <=> ADP + 3-Phospho-D-glyceroyl phosphate (R01512, EC 2.7.2.3). Catalysed by phosphoglycerate kinase: pgk (MHEL_48460).
8. 3-Phospho-D-glycerate <=> 2-Phospho-D-glycerate. 2-Phospho-D-glycerate <=> 3-Phospho-D-glycerate (R01518, EC 5.4.2.11). Catalysed by 2,3-bisphosphoglycerate-dependent phosphoglycerate mutase: gpmA (MHEL_14680).
9. 2-Phospho-D-glycerate <=> Phosphoenolpyruvate. 2-Phospho-D-glycerate <=> Phosphoenolpyruvate + H2O (R00658, EC 4.2.1.11). Catalysed by enolase 1/2/3: eno_1 (MHEL_33520), eno_2 (MHEL_40760).
10. Phosphoenolpyruvate => Pyruvate. ATP + Pyruvate <=> ADP + Phosphoenolpyruvate (R00200, EC 2.7.1.40). Catalysed by pyruvate kinase: pyk (MHEL_56230), MHEL_58270.

## Citrate cycle (TCA cycle, Krebs cycle) (module M00009, complete in this genome)
1. Acetyl-CoA + Oxaloacetate <=> Citrate. Citrate + CoA <=> Acetyl-CoA + H2O + Oxaloacetate (R00351, EC 2.3.3.1, 2.3.3.5). Catalysed by citrate synthase: MHEL_30720, gltA (MHEL_30770); 2-methylcitrate synthase: gltA1 (MHEL_38130).
2. Citrate => Isocitrate. Citrate <=> cis-Aconitate + H2O (R01325, EC 4.2.1.3). Catalysed by aconitate hydratase A / 2-methylisocitrate dehydratase: acnA (MHEL_48870). Then: Isocitrate <=> cis-Aconitate + H2O (R01900, EC 4.2.1.3). Catalysed by aconitate hydratase A / 2-methylisocitrate dehydratase: acnA. Alternatively: Citrate <=> Isocitrate (R01324, EC 4.2.1.3). Catalysed by aconitate hydratase A / 2-methylisocitrate dehydratase: acnA.
3. Isocitrate => 2-Oxoglutarate. Isocitrate + NADP+ <=> Oxalosuccinate + NADPH + H+ (R01899, EC 1.1.1.42). Catalysed by isocitrate dehydrogenase: MHEL_35130. Then: Oxalosuccinate <=> 2-Oxoglutarate + CO2 (R00268, EC 1.1.1.42). Catalysed by isocitrate dehydrogenase: MHEL_35130. Alternatively: Isocitrate + NADP+ <=> 2-Oxoglutarate + CO2 + NADPH + H+ (R00267, EC 1.1.1.42). Catalysed by isocitrate dehydrogenase: MHEL_35130.
4. 2-Oxoglutarate + Enzyme N6-(lipoyl)lysine => [Dihydrolipoyllysine-residue succinyltransferase] S-succinyldihydrolipoyllysine. 2-Oxoglutarate + Thiamin diphosphate <=> 3-Carboxy-1-hydroxypropyl-ThPP + CO2 (R00621, EC 1.2.4.2). Catalysed by multifunctional 2-oxoglutarate metabolism enzyme: kgd (MHEL_07980). Then: 3-Carboxy-1-hydroxypropyl-ThPP + Enzyme N6-(lipoyl)lysine <=> [Dihydrolipoyllysine-residue succinyltransferase] S-succinyldihydrolipoyllysine + Thiamin diphosphate (R03316, EC 1.2.4.2). Catalysed by multifunctional 2-oxoglutarate metabolism enzyme: kgd. Alternatively: 2-Oxoglutarate + Enzyme N6-(lipoyl)lysine <=> [Dihydrolipoyllysine-residue succinyltransferase] S-succinyldihydrolipoyllysine + CO2 (R01700, EC 1.2.4.2). Catalysed by multifunctional 2-oxoglutarate metabolism enzyme: kgd.
5. [Dihydrolipoyllysine-residue succinyltransferase] S-succinyldihydrolipoyllysine => Succinyl-CoA + Enzyme N6-(dihydrolipoyl)lysine. Succinyl-CoA + Enzyme N6-(dihydrolipoyl)lysine <=> CoA + [Dihydrolipoyllysine-residue succinyltransferase] S-succinyldihydrolipoyllysine (R02570, EC 2.3.1.61). Catalysed by multifunctional 2-oxoglutarate metabolism enzyme: kgd.
6. Enzyme N6-(dihydrolipoyl)lysine => Enzyme N6-(lipoyl)lysine. Enzyme N6-(dihydrolipoyl)lysine + NAD+ <=> Enzyme N6-(lipoyl)lysine + NADH + H+ (R07618, EC 1.8.1.4). Catalysed by dihydrolipoyl dehydrogenase: lpdA (MHEL_15020), pdhD (MHEL_32050).
* Alternative to steps 4-5: 2-Oxoglutarate <=> Succinyl-CoA. 2 Reduced ferredoxin + Succinyl-CoA + CO2 + 2 H+ <=> 2 Oxidized ferredoxin + 2-Oxoglutarate + CoA (R01197, EC 1.2.7.11, 1.2.7.3). Catalysed by 2-oxoglutarate/2-oxoacid ferredoxin oxidoreductase subunit alpha: MHEL_02180; 2-oxoglutarate/2-oxoacid ferredoxin oxidoreductase subunit beta: orB (MHEL_02170).
7. Succinyl-CoA <=> Succinate. ATP + Succinate + CoA <=> ADP + Orthophosphate + Succinyl-CoA (R00405, EC 6.2.1.5). Catalysed by succinyl-CoA synthetase alpha subunit: sucD (MHEL_32010); succinyl-CoA synthetase beta subunit: sucC (MHEL_32000).
8. Succinate <=> Fumarate. Quinone + Succinate <=> Hydroquinone + Fumarate (R02164, EC 1.3.5.1). Catalysed by succinate dehydrogenase flavoprotein subunit: sdhA_1 (MHEL_18510), sdhA_2 (MHEL_35360); succinate dehydrogenase iron-sulfur subunit: MHEL_18520, sdhB (MHEL_35350); succinate dehydrogenase cytochrome b subunit: sdhC (MHEL_35380); succinate dehydrogenase membrane anchor subunit: sdhD (MHEL_35370).
9. Fumarate <=> (S)-Malate. (S)-Malate <=> Fumarate + H2O (R01082, EC 4.2.1.2). Catalysed by fumarate hydratase, class II: fumC (MHEL_10180).
10. (S)-Malate => Oxaloacetate. (S)-Malate + Quinone <=> Oxaloacetate + Hydroquinone (R00361, EC 1.1.5.4). Catalysed by malate dehydrogenase (quinone): mqo_1 (MHEL_44530), mqo_2 (MHEL_49830).

## Methylcitrate cycle (module M00982, complete in this genome)
1. Oxaloacetate + Propanoyl-CoA <=> 2-Methylcitrate. 2-Methylcitrate + CoA <=> Propanoyl-CoA + Oxaloacetate + H2O (R00931, EC 2.3.3.5). Catalysed by 2-methylcitrate synthase: gltA1.
2. 2-Methylcitrate => 2-Methyl-trans-aconitate. Reaction R11263. No gene is listed for this step.
3. 2-Methyl-trans-aconitate => (Z)-But-2-ene-1,2,3-tricarboxylate. Reaction R11264. No gene is listed for this step.
* Alternative to steps 2-3: 2-Methylcitrate => (Z)-But-2-ene-1,2,3-tricarboxylate. 2-Methylcitrate <=> (Z)-But-2-ene-1,2,3-tricarboxylate + H2O (R04424, EC 4.2.1.79). Catalysed by 2-methylcitrate dehydratase: MHEL_38110.
4. (Z)-But-2-ene-1,2,3-tricarboxylate <=> (2S,3R)-3-Hydroxybutane-1,2,3-tricarboxylate. (2S,3R)-3-Hydroxybutane-1,2,3-tricarboxylate <=> (Z)-But-2-ene-1,2,3-tricarboxylate + H2O (R04425, EC 4.2.1.99). Catalysed by aconitate hydratase A / 2-methylisocitrate dehydratase: acnA.
5. (2S,3R)-3-Hydroxybutane-1,2,3-tricarboxylate <=> Succinate. (2S,3R)-3-Hydroxybutane-1,2,3-tricarboxylate <=> Pyruvate + Succinate (R00409, EC 4.1.3.30). Catalysed by isocitrate/methylisocitrate lyase: aceA_1 (MHEL_14960), aceA_2 (MHEL_54160); methylisocitrate lyase: prpB (MHEL_38120).
6. Succinate <=> Fumarate. Reaction R02164 (sdhA_1, sdhA_2, MHEL_18520, sdhB, sdhC, sdhD), as in step 8 of module M00009.
7. Fumarate <=> (S)-Malate. Reaction R01082 (fumC), as in step 9 of module M00009.
8. (S)-Malate => Oxaloacetate. Reaction R00361 (mqo_1, mqo_2), as in step 10 of module M00009.

## Glycine cleavage system (module M00621, complete in this genome)
1. Glycine + Lipoylprotein <=> [Protein]-S8-aminomethyldihydrolipoyllysine + CO2 (R03425, EC 1.4.4.2). Catalysed by glycine cleavage system P protein (glycine dehydrogenase): gcvP_1 (MHEL_37880), gcvP_2 (MHEL_53430).
2. [Protein]-S8-aminomethyldihydrolipoyllysine + Tetrahydrofolate <=> Dihydrolipoylprotein + 5,10-Methylenetetrahydrofolate + Ammonia (R04125, EC 2.1.2.10). Catalysed by glycine cleavage system T protein (aminomethyltransferase): gcvT_1 (MHEL_37890), gcvT_2 (MHEL_58960).
3. Dihydrolipoylprotein => Lipoylprotein. Dihydrolipoylprotein + NAD+ <=> Lipoylprotein + NADH + H+ (R03815, EC 1.8.1.4). Catalysed by dihydrolipoyl dehydrogenase: lpdA, pdhD.
4. From the substrate of step 2: Glycine + Tetrahydrofolate => Ammonia + 5,10-Methylenetetrahydrofolate. Glycine + Tetrahydrofolate + NAD+ <=> 5,10-Methylenetetrahydrofolate + Ammonia + CO2 + NADH + H+ (R01221, EC 1.4.1.27). Catalysed by glycine cleavage system P protein (glycine dehydrogenase): gcvP_1, gcvP_2; dihydrolipoyl dehydrogenase: lpdA, pdhD; glycine cleavage system T protein (aminomethyltransferase): gcvT_1, gcvT_2; glycine cleavage system H protein: gcvH_1 (MHEL_37900), gcvH_2 (MHEL_53480).

## Serine biosynthesis, glycerate-3P => serine (module M00020, complete in this genome)
1. 3-Phospho-D-glycerate => 3-Phosphonooxypyruvate. 3-Phospho-D-glycerate + NAD+ <=> 3-Phosphonooxypyruvate + NADH + H+ (R01513, EC 1.1.1.95). Catalysed by D-3-phosphoglycerate dehydrogenase / 2-oxoglutarate reductase: serA_2 (MHEL_42460).
2. 3-Phosphonooxypyruvate => O-Phospho-L-serine. O-Phospho-L-serine + 2-Oxoglutarate <=> 3-Phosphonooxypyruvate + L-Glutamate (R04173, EC 2.6.1.52). Catalysed by phosphoserine aminotransferase: serC (MHEL_30630).
3. O-Phospho-L-serine => L-Serine. O-Phospho-L-serine + H2O <=> L-Serine + Orthophosphate (R00582, EC 3.1.3.3). Catalysed by phosphoserine phosphatase: serB (MHEL_41810).

## Propanoyl-CoA metabolism, propanoyl-CoA => succinyl-CoA (module M00741, complete in this genome)
1. Propanoyl-CoA => (S)-Methylmalonyl-CoA. ATP + Propanoyl-CoA + HCO3- <=> ADP + Orthophosphate + (S)-Methylmalonyl-CoA (R01859, EC 6.4.1.3). Catalysed by acetyl-CoA/propionyl-CoA/long-chain acyl-CoA carboxylase, biotin carboxylase, biotin carboxyl carrier protein: MHEL_35860; acetyl-CoA/propionyl-CoA carboxylase carboxyl transferase subunit: accD6 (MHEL_60270); propionyl-CoA/long-chain acyl-CoA carboxylase carboxyl transferase subunit: MHEL_35920; acyl-CoA carboxylase epsilon subunit: MHEL_35910.
2. (S)-Methylmalonyl-CoA => (R)-Methylmalonyl-CoA. (R)-Methylmalonyl-CoA <=> (S)-Methylmalonyl-CoA (R02765, EC 5.1.99.1). Catalysed by methylmalonyl-CoA/ethylmalonyl-CoA epimerase: mce (MHEL_06350).
3. (R)-Methylmalonyl-CoA <=> Succinyl-CoA (R00833, EC 5.4.99.2). Catalysed by methylmalonyl-CoA mutase: mutA (MHEL_49010), MHEL_49020; methylmalonyl-CoA mutase, N-terminal domain: MHEL_05830; methylmalonyl-CoA mutase, C-terminal domain: MHEL_05820.

## Pyruvate oxidation, pyruvate => acetyl-CoA (module M00307, complete in this genome)
1. Pyruvate + Thiamin diphosphate => 2-(alpha-Hydroxyethyl)thiamine diphosphate. Pyruvate + Thiamin diphosphate <=> 2-(alpha-Hydroxyethyl)thiamine diphosphate + CO2 (R00014, EC 1.2.4.1). Catalysed by pyruvate dehydrogenase E1 component: aceE (MHEL_60210).
2. 2-(alpha-Hydroxyethyl)thiamine diphosphate + Enzyme N6-(lipoyl)lysine <=> [Dihydrolipoyllysine-residue acetyltransferase] S-acetyldihydrolipoyllysine + Thiamin diphosphate (R03270, EC 1.2.4.1). Catalysed by pyruvate dehydrogenase E1 component: aceE.
3. [Dihydrolipoyllysine-residue acetyltransferase] S-acetyldihydrolipoyllysine => Acetyl-CoA + Enzyme N6-(dihydrolipoyl)lysine. Acetyl-CoA + Enzyme N6-(dihydrolipoyl)lysine <=> CoA + [Dihydrolipoyllysine-residue acetyltransferase] S-acetyldihydrolipoyllysine (R02569, EC 2.3.1.12). Catalysed by pyruvate dehydrogenase E2 component (dihydrolipoyllysine-residue acetyltransferase): MHEL_37550, sucB (MHEL_59000).
* Alternative to steps 1-3: Pyruvate => Acetyl-CoA. Pyruvate + CoA + NAD+ <=> Acetyl-CoA + CO2 + NADH + H+ (R00209, EC 1.2.1.104). Catalysed by pyruvate dehydrogenase E1 component: aceE; dihydrolipoyl dehydrogenase: lpdA, pdhD; pyruvate dehydrogenase E2 component (dihydrolipoyllysine-residue acetyltransferase): MHEL_37550, sucB. Alternatively: 2 Reduced ferredoxin + Acetyl-CoA + CO2 + 2 H+ <=> 2 Oxidized ferredoxin + Pyruvate + CoA (R01196, EC 1.2.7.1, 1.2.7.11). Catalysed by 2-oxoglutarate/2-oxoacid ferredoxin oxidoreductase subunit alpha: MHEL_02180; 2-oxoglutarate/2-oxoacid ferredoxin oxidoreductase subunit beta: orB; pyruvate-ferredoxin/flavodoxin oxidoreductase: nifJ-1 (MHEL_40660). Alternatively: Pyruvate + CoA + Oxidized flavodoxin <=> Acetyl-CoA + CO2 + Reduced flavodoxin (R10866, EC 1.2.8.1). Catalysed by pyruvate-ferredoxin/flavodoxin oxidoreductase: nifJ-1.
4. Enzyme N6-(dihydrolipoyl)lysine => Enzyme N6-(lipoyl)lysine. Reaction R07618 (lpdA, pdhD), as in step 6 of module M00009.

## Cysteine biosynthesis, serine => cysteine (module M00021, complete in this genome)
1. L-Serine => O-Acetyl-L-serine. L-Serine + Acetyl-CoA <=> O-Acetyl-L-serine + CoA (R00586, EC 2.3.1.30). Catalysed by serine O-acetyltransferase: MHEL_24920.
2. O-Acetyl-L-serine + Hydrogen sulfide => L-Cysteine. O-Acetyl-L-serine + Hydrogen sulfide <=> L-Cysteine + Acetate (R00897, EC 2.5.1.47). Catalysed by cysteine synthase: MHEL_24930, MHEL_26510.

## Phosphate acetyltransferase-acetate kinase pathway, acetyl-CoA => acetate (module M00579, complete in this genome)
1. Acetyl-CoA <=> Acetyl phosphate. Acetyl-CoA + Orthophosphate <=> CoA + Acetyl phosphate (R00230, EC 2.3.1.8). Catalysed by phosphate acetyltransferase: pta (MHEL_15950).
2. Acetyl phosphate <=> Acetate. ATP + Acetate <=> ADP + Acetyl phosphate (R00315, EC 2.7.2.1). Catalysed by acetate kinase: ackA (MHEL_15940).

## Reductive citrate cycle (Arnon-Buchanan cycle) (module M00173, partly present)
1. Acetyl-CoA <=> Pyruvate. Reaction R01196 (MHEL_02180, orB, nifJ-1), as in the alternative to steps 1-3 of module M00307. Alternatively: Reaction R10866 (nifJ-1), as in the alternative to steps 1-3 of module M00307.
2. Pyruvate => Phosphoenolpyruvate. ATP + Pyruvate + H2O <=> AMP + Phosphoenolpyruvate + Orthophosphate (R00199, EC 2.7.9.2). Catalysed by pyruvate, water dikinase: MHEL_04540. Alternatively: ATP + Pyruvate + Orthophosphate <=> AMP + Phosphoenolpyruvate + Diphosphate (R00206, EC 2.7.9.1). Catalysed by pyruvate, orthophosphate dikinase: MHEL_09330.
3. Phosphoenolpyruvate => Oxaloacetate. Orthophosphate + Oxaloacetate <=> H2O + Phosphoenolpyruvate + CO2 (R00345, EC 4.1.1.31). Catalysed by phosphoenolpyruvate carboxylase: ppc (MHEL_48530).
* Alternative to steps 2-3: Pyruvate => Oxaloacetate. ATP + Pyruvate + HCO3- <=> ADP + Orthophosphate + Oxaloacetate (R00344, EC 6.4.1.1). Catalysed by pyruvate carboxylase: pyc_1 (MHEL_38140), pyc_2 (MHEL_42870).
4. Oxaloacetate <=> (S)-Malate. Reaction R00342. No gene is listed for this step.
5. (S)-Malate <=> Fumarate. Reaction R01082 (fumC), as in step 9 of module M00009.
6. Fumarate <=> Succinate. Reaction R02164 (sdhA_1, sdhA_2, MHEL_18520, sdhB, sdhC, sdhD), as in step 8 of module M00009.
7. Succinate <=> Succinyl-CoA. Reaction R00405 (sucD, sucC), as in step 7 of module M00009.
8. Succinyl-CoA <=> 2-Oxoglutarate. Reaction R01197 (MHEL_02180, orB), as in the alternative to steps 4-5 of module M00009.
9. 2-Oxoglutarate <=> Isocitrate. Reaction R00267 (MHEL_35130), as in step 3 of module M00009.
10. Isocitrate => cis-Aconitate. Reaction R01900 (acnA), as in step 2 of module M00009.
11. cis-Aconitate => Citrate. Reaction R01325 (acnA), as in step 2 of module M00009.
12. Citrate => (3S)-Citryl-CoA. Reaction R01322. No gene is listed for this step.
13. (3S)-Citryl-CoA => Oxaloacetate + Acetyl-CoA. Reaction R00354. No gene is listed for this step.

## Reductive pentose phosphate cycle (Calvin cycle) (module M00165, partly present)
1. CO2 + D-Ribulose 1,5-bisphosphate => 3-Phospho-D-glycerate. Reaction R00024. No gene is listed for this step.
2. 3-Phospho-D-glycerate <=> 3-Phospho-D-glyceroyl phosphate. Reaction R01512 (pgk), as in step 7 of module M00001.
3. 3-Phospho-D-glyceroyl phosphate <=> D-Glyceraldehyde 3-phosphate. Reaction R01061 (MHEL_40730, gapA), as in step 6 of module M00001.
4. D-Glyceraldehyde 3-phosphate <=> Glycerone phosphate. Reaction R01015 (tpiA), as in step 5 of module M00001.
5. D-Glyceraldehyde 3-phosphate + Glycerone phosphate <=> D-Fructose 1,6-bisphosphate. Reaction R01068 (MHEL_34700, fbaA, MHEL_49730, MHEL_37860), as in step 4 of module M00001.
6. D-Fructose 1,6-bisphosphate => D-Fructose 6-phosphate. D-Fructose 1,6-bisphosphate + H2O <=> D-Fructose 6-phosphate + Orthophosphate (R00762, EC 3.1.3.11). Catalysed by fructose-1,6-bisphosphatase II: glpX (MHEL_10170).
7. D-Fructose 6-phosphate + D-Glyceraldehyde 3-phosphate <=> D-Erythrose 4-phosphate + D-Xylulose 5-phosphate. Reaction R01067 (MHEL_19810, MHEL_19820, tkt), as in step 8 of module M00004.
8. D-Erythrose 4-phosphate + Glycerone phosphate => Sedoheptulose 1,7-bisphosphate. Sedoheptulose 1,7-bisphosphate <=> Glycerone phosphate + D-Erythrose 4-phosphate (R01829, EC 4.1.2.13). Catalysed by fructose-bisphosphate aldolase, class I: MHEL_34700; fructose-bisphosphate aldolase, class II: fbaA, MHEL_49730.
9. From the product of step 7: D-Erythrose 4-phosphate + D-Fructose 6-phosphate <=> Sedoheptulose 7-phosphate + D-Glyceraldehyde 3-phosphate. Reaction R08575 (tal), as in step 7 of module M00004.
10. From the product of step 8: Sedoheptulose 1,7-bisphosphate => Sedoheptulose 7-phosphate. Reaction R01845. No gene is listed for this step.
11. Sedoheptulose 7-phosphate + D-Glyceraldehyde 3-phosphate <=> D-Ribose 5-phosphate + D-Xylulose 5-phosphate. Reaction R01641 (MHEL_19810, MHEL_19820, tkt), as in step 6 of module M00004.
12. D-Ribose 5-phosphate <=> D-Ribulose 5-phosphate. Reaction R01056 (rpiB, derI1), as in step 5 of module M00004.
13. From the product of step 11: D-Xylulose 5-phosphate <=> D-Ribulose 5-phosphate. Reaction R01529 (rpe), as in step 4 of module M00004.
14. D-Ribulose 5-phosphate => D-Ribulose 1,5-bisphosphate. Reaction R01523. No gene is listed for this step.

## Semi-phosphorylative Entner-Doudoroff pathway, gluconate => glycerate-3P (module M00308, partly present)
1. D-Gluconic acid => 2-Dehydro-3-deoxy-D-gluconate. Reaction R01538. No gene is listed for this step.
2. 2-Dehydro-3-deoxy-D-gluconate => 2-Dehydro-3-deoxy-6-phospho-D-gluconate. ATP + 2-Dehydro-3-deoxy-D-gluconate <=> ADP + 2-Dehydro-3-deoxy-6-phospho-D-gluconate (R01541, EC 2.7.1.45). Catalysed by 2-dehydro-3-deoxygluconokinase: MHEL_09780.
3. 2-Dehydro-3-deoxy-6-phospho-D-gluconate <=> D-Glyceraldehyde 3-phosphate + Pyruvate (R05605, EC 4.1.2.14). Catalysed by 2-dehydro-3-deoxyphosphogluconate aldolase / (4S)-4-hydroxy-2-oxoglutarate aldolase: MHEL_09770.
4. D-Glyceraldehyde 3-phosphate <=> 3-Phospho-D-glyceroyl phosphate. Reaction R01061 (MHEL_40730, gapA), as in step 6 of module M00001.
5. 3-Phospho-D-glyceroyl phosphate <=> 3-Phospho-D-glycerate. Reaction R01512 (pgk), as in step 7 of module M00001.

## Glyoxylate cycle (module M00012, partly present)
1. Acetyl-CoA + Oxaloacetate <=> Citrate. Reaction R00351 (MHEL_30720, gltA, gltA1), as in step 1 of module M00009.
2. Citrate => cis-Aconitate. Reaction R01325 (acnA), as in step 2 of module M00009.
3. cis-Aconitate => Isocitrate. Reaction R01900 (acnA), as in step 2 of module M00009.
4. Isocitrate => Glyoxylate. Isocitrate <=> Succinate + Glyoxylate (R00479, EC 4.1.3.1). Catalysed by isocitrate/methylisocitrate lyase: aceA_1, aceA_2.
5. Acetyl-CoA + Glyoxylate <=> (S)-Malate. (S)-Malate + CoA <=> Acetyl-CoA + H2O + Glyoxylate (R00472, EC 2.3.3.9). Catalysed by malate synthase: glcB (MHEL_53400).
6. (S)-Malate <=> Oxaloacetate. Reaction R00342. No gene is listed for this step.

## Further reactions
* Acetyl-CoA => Malonyl-CoA. ATP + Acetyl-CoA + HCO3- <=> ADP + Orthophosphate + Malonyl-CoA (R00742, EC 6.4.1.2). Catalysed by acetyl-CoA carboxylase biotin carboxyl carrier protein: MHEL_36820; acetyl-CoA/propionyl-CoA/long-chain acyl-CoA carboxylase, biotin carboxylase, biotin carboxyl carrier protein: MHEL_35860; acetyl-CoA/propionyl-CoA carboxylase carboxyl transferase subunit: accD6.
* 3-Hydroxypropionyl-CoA => Propenoyl-CoA. 3-Hydroxypropionyl-CoA <=> Propenoyl-CoA + H2O (R03045, EC 4.2.1.17). Catalysed by 3-hydroxyacyl-CoA dehydrogenase / enoyl-CoA hydratase / 3-hydroxybutyryl-CoA epimerase: MHEL_09310, fadB (MHEL_30330).
* 2-Methylfumaryl-CoA <=> 3-Methylfumaryl-CoA (R09283, EC 5.4.1.3). Catalysed by 2-methylfumaryl-CoA isomerase: MHEL_20730.
* Crotonoyl-CoA <=> (S)-3-Hydroxybutanoyl-CoA. (S)-3-Hydroxybutanoyl-CoA <=> Crotonoyl-CoA + H2O (R03026, EC 4.2.1.17). Catalysed by 3-hydroxyacyl-CoA dehydrogenase / enoyl-CoA hydratase / 3-hydroxybutyryl-CoA epimerase: MHEL_09310, fadB.
* (S)-3-Hydroxybutanoyl-CoA <=> Acetoacetyl-CoA. (S)-3-Hydroxybutanoyl-CoA + NAD+ <=> Acetoacetyl-CoA + NADH + H+ (R01975, EC 1.1.1.35). Catalysed by 3-hydroxyacyl-CoA dehydrogenase / enoyl-CoA hydratase / 3-hydroxybutyryl-CoA epimerase: MHEL_09310, fadB.
* Acetoacetyl-CoA <=> Acetyl-CoA. 2 Acetyl-CoA <=> CoA + Acetoacetyl-CoA (R00238, EC 2.3.1.9). Catalysed by acetyl-CoA C-acetyltransferase: MHEL_05320, MHEL_06340, MHEL_09300, MHEL_10460, MHEL_18630, MHEL_28360, MHEL_29730, MHEL_29860, MHEL_30320, MHEL_31260, MHEL_32020, MHEL_35320, MHEL_43530, MHEL_43550, MHEL_53030.
* (2S)-Ethylmalonyl-CoA <=> (2R)-Ethylmalonyl-CoA (R09979, EC 5.1.99.1). Catalysed by methylmalonyl-CoA/ethylmalonyl-CoA epimerase: mce.
* Hydrogen peroxide => Oxygen. 2 Hydrogen peroxide <=> Oxygen + 2 H2O (R00009, EC 1.11.1.6). Catalysed by catalase: MHEL_26050, MHEL_46930.
* Glycine => L-Serine. 5,10-Methylenetetrahydrofolate + Glycine + H2O <=> Tetrahydrofolate + L-Serine (R00945, EC 2.1.2.1). Catalysed by glycine hydroxymethyltransferase: glyA (MHEL_10230), glyA2 (MHEL_37910).
* (S)-Malate <=> Pyruvate. (S)-Malate + NAD+ <=> Pyruvate + CO2 + NADH + H+ (R00214, EC 1.1.1.38). Catalysed by malate dehydrogenase (oxaloacetate-decarboxylating): MHEL_08030.
* 5,10-Methylenetetrahydromethanopterin => 5-Methyl-5,6,7,8-tetrahydromethanopterin. 5,10-Methylenetetrahydromethanopterin + Reduced coenzyme F420 <=> 5-Methyl-5,6,7,8-tetrahydromethanopterin + Coenzyme F420 (R04464, EC 1.5.98.2). Catalysed by 5,10-methylenetetrahydromethanopterin reductase: MHEL_32200, MHEL_51230.
* Acetate => Acetyl-CoA. ATP + Acetate + CoA <=> AMP + Diphosphate + Acetyl-CoA (R00235, EC 6.2.1.1). Catalysed by acetyl-CoA synthetase: MHEL_06220, MHEL_26690.
* 10-Formyltetrahydrofolate => 5,10-Methenyltetrahydrofolate. 5,10-Methenyltetrahydrofolate + H2O <=> 10-Formyltetrahydrofolate + H+ (R01655, EC 3.5.4.9). Catalysed by methylenetetrahydrofolate dehydrogenase (NADP+) / methenyltetrahydrofolate cyclohydrolase: folD (MHEL_35040).
* 5,10-Methenyltetrahydrofolate => 5,10-Methylenetetrahydrofolate. 5,10-Methylenetetrahydrofolate + NADP+ <=> 5,10-Methenyltetrahydrofolate + NADPH (R01220, EC 1.5.1.5). Catalysed by methylenetetrahydrofolate dehydrogenase (NADP+) / methenyltetrahydrofolate cyclohydrolase: folD.
* Propanoyl-CoA => Propenoyl-CoA. Propanoyl-CoA + Oxygen <=> Propenoyl-CoA + Hydrogen peroxide (R12356, EC 1.3.3.6). Catalysed by acyl-CoA oxidase: MHEL_00790.
* 3-Oxopropanoate => Acetyl-CoA. 3-Oxopropanoate + CoA + NAD+ <=> Acetyl-CoA + CO2 + NADH + H+ (R00705, EC 1.2.1.18, 1.2.1.27). Catalysed by malonate-semialdehyde dehydrogenase (acetylating) / methylmalonate-semialdehyde dehydrogenase: mmsA_1 (MHEL_11320), mmsA_2 (MHEL_51000), mmsA_3 (MHEL_51530).
* 3-Oxopropanoate => Acetyl-CoA. 3-Oxopropanoate + CoA + NADP+ <=> Acetyl-CoA + CO2 + NADPH + H+ (R00706, EC 1.2.1.18). Catalysed by malonate-semialdehyde dehydrogenase (acetylating) / methylmalonate-semialdehyde dehydrogenase: mmsA_1, mmsA_2, mmsA_3.
* D-Ribose 5-phosphate <=> 5-Phospho-alpha-D-ribose 1-diphosphate. ATP + D-Ribose 5-phosphate <=> AMP + 5-Phospho-alpha-D-ribose 1-diphosphate (R01049, EC 2.7.6.1). Catalysed by ribose-phosphate pyrophosphokinase: prs (MHEL_33420).
* 2-Oxoglutarate <=> L-Glutamate. L-Glutamate + NADP+ + H2O <=> 2-Oxoglutarate + Ammonia + NADPH + H+ (R00248, EC 1.4.1.3). Catalysed by glutamate dehydrogenase (NAD(P)+): gdhA (MHEL_37440).
* Butanoyl-CoA => Crotonoyl-CoA. Butanoyl-CoA + FAD <=> FADH2 + Crotonoyl-CoA (R01175, EC 1.3.3.6). Catalysed by acyl-CoA oxidase: MHEL_00790.
* (S)-3-Hydroxybutanoyl-CoA <=> Acetoacetyl-CoA. (S)-3-Hydroxybutanoyl-CoA + NADP+ <=> Acetoacetyl-CoA + NADPH + H+ (R01976, EC 1.1.1.157). Catalysed by 3-hydroxybutyryl-CoA dehydrogenase: MHEL_14950.
* 2-Oxoglutarate => Succinyl-CoA. 2-Oxoglutarate + CoA + NAD+ <=> Succinyl-CoA + CO2 + NADH + H+ (R08549, EC 1.2.1.105). Catalysed by dihydrolipoyl dehydrogenase: lpdA, pdhD; multifunctional 2-oxoglutarate metabolism enzyme: kgd.
* alpha-D-Glucose 6-phosphate <=> beta-D-Fructose 6-phosphate (R02740, EC 5.3.1.9). Catalysed by glucose-6-phosphate isomerase: pgi.
* L-Serine => Ammonia + Pyruvate. L-Serine <=> Pyruvate + Ammonia (R00220, EC 4.3.1.17, 4.3.1.19). Catalysed by L-serine dehydratase: sdaA_1 (MHEL_37920), sdaA_2 (MHEL_41240); threonine dehydratase: ilvA (MHEL_56700).
* Ammonia => Carbamoyl phosphate. ATP + Ammonia + HCO3- <=> ADP + Carbamoyl phosphate + H2O (R00150, EC 2.7.2.2). Catalysed by carbamate kinase: MHEL_03950, MHEL_40740.
* D-Gluconic acid => 6-Phospho-D-gluconate. ATP + D-Gluconic acid <=> ADP + 6-Phospho-D-gluconate (R01737, EC 2.7.1.12). Catalysed by gluconokinase: aroK_2 (MHEL_49290).
* Formaldehyde => Formate. S-(Hydroxymethyl)glutathione + NAD+ <=> S-Formylglutathione + NADH + H+ (R06983, EC 1.1.1.284). Catalysed by S-(hydroxymethyl)glutathione dehydrogenase / alcohol dehydrogenase: MHEL_07520, MHEL_28820, MHEL_37500.

## Modules complete in this genome
* Serine biosynthesis, glycerate-3P => serine (M00020)
* Cysteine biosynthesis, serine => cysteine (M00021)
* Citrate cycle, first carbon oxidation, oxaloacetate => 2-oxoglutarate (M00010)
* Citrate cycle, second carbon oxidation, 2-oxoglutarate => oxaloacetate (M00011)
* Glycolysis, core module involving three-carbon compounds (M00002)
* Pentose phosphate pathway (Pentose phosphate cycle) (M00004)
* PRPP biosynthesis, ribose-5P => PRPP (M00005)
* Pentose phosphate pathway, oxidative phase, glucose-6P => ribulose-5P (M00006)
* Glycolysis (Embden-Meyerhof pathway), glucose => pyruvate (M00001)
* Pentose phosphate pathway, non-oxidative phase, fructose-6P => ribose-5P (M00007)
* Citrate cycle (TCA cycle, Krebs cycle) (M00009)
* Propanoyl-CoA metabolism, propanoyl-CoA => succinyl-CoA (M00741)
* Glycine cleavage system (M00621)
* Phosphate acetyltransferase-acetate kinase pathway, acetyl-CoA => acetate (M00579)
* Pyruvate oxidation, pyruvate => acetyl-CoA (M00307)
* Methylcitrate cycle (M00982)
